One subsystem of AGORA 1.03 Pseudomonas aeruginosa NCGM2.S1, a genome-scale metabolic model of Pseudomonas aeruginosa NCGM2.S1: 205 reactions and 196 genes (part 1 of 2).

1. 1,5-Diaminopentane (cadaverine) export
   1,5-Diaminopentane [cytosol] → 1,5-Diaminopentane [extracellular space]

2. Lysine/Cadaverine antiporter
   1,5-Diaminopentane [cytosol] + H+ [extracellular space] + L-lysinium(1+) [extracellular space] ⇌ 1,5-Diaminopentane [extracellular space] + H+ [cytosol] + L-lysinium(1+) [cytosol]
   Genes: 1089456.5.peg.2709

3. L-lysine reversible transport via proton symport
   H+ [extracellular space] + L-lysinium(1+) [extracellular space] ⇌ H+ [cytosol] + L-lysinium(1+) [cytosol]
   Genes: 1089456.5.peg.957

4. L-lysine transport out via proton antiport (cytoplasm to extracellular)
   H+ [extracellular space] + L-lysinium(1+) [cytosol] → H+ [cytosol] + L-lysinium(1+) [extracellular space]
   Genes: 1089456.5.peg.5334 or 1089456.5.peg.3296 or 1089456.5.peg.4016

5. 2-Hydroxyphenylacetate transport in via proton symport reversible
   2-Hydroxyphenylacetate [extracellular space] + H+ [extracellular space] ⇌ 2-Hydroxyphenylacetate [cytosol] + H+ [cytosol]

6. 3-Hydroxyphenylacetate transport in via proton symport reversible
   3-Hydroxyphenylacetate [extracellular space] + H+ [extracellular space] ⇌ 3-Hydroxyphenylacetate [cytosol] + H+ [cytosol]

7. (3,4-dihydroxyphenyl)acetate transport in via proton symport reversible
   (3,4-dihydroxyphenyl)acetate [extracellular space] + H+ [extracellular space] ⇌ (3,4-dihydroxyphenyl)acetate [cytosol] + H+ [cytosol]

8. Transport of 5-S-Methyl-5-Thioadenosine
   5-Methylthioadenosine [extracellular space] ⇌ 5-Methylthioadenosine [cytosol]

9. Acetoacetate Transport via Proton Symport
   acetoacetate [extracellular space] + H+ [extracellular space] ⇌ acetoacetate [cytosol] + H+ [cytosol]
   Genes: 1089456.5.peg.2954

10. Acetaldehyde Reversible Transport
   acetaldehyde [extracellular space] ⇌ acetaldehyde [cytosol]

11. N-Acetyl-D-glucosamine transport via PEP:Pyr PTS
   N-acetyl-D-glucosamine [extracellular space] + Phosphoenolpyruvate [cytosol] → N-acetyl-D-glucosamine 6-phosphate(2-) [cytosol] + pyruvate [cytosol]
   Genes: 1089456.5.peg.4925 and (1089456.5.peg.4668 or 1089456.5.peg.4924) and 1089456.5.peg.4925

12. Transport of Pyruvate Reversible via Proton Symport
   H+ [extracellular space] + pyruvate [extracellular space] ⇌ H+ [cytosol] + pyruvate [cytosol]

13. Acetate Reversible Transport via Proton Symport
   acetate [extracellular space] + H+ [extracellular space] ⇌ acetate [cytosol] + H+ [cytosol]

14. Adenosylcobalamin transport via ABC system
   Adenosylcobalamin [extracellular space] + ATP [cytosol] + H2O [cytosol] → Adenosylcobalamin [cytosol] + ADP [cytosol] + H+ [cytosol] + phosphate [cytosol]
   Genes: 1089456.5.peg.5230

15. L-alanyl-L-aspartate transport via ABC system
   L-alanyl-L-aspartate [extracellular space] + ATP [cytosol] + H2O [cytosol] → ADP [cytosol] + L-alanyl-L-aspartate [cytosol] + H+ [cytosol] + phosphate [cytosol]
   Genes: (1089456.5.peg.1097 or 1089456.5.peg.1093 or 1089456.5.peg.6065 or 1089456.5.peg.1090 or 1089456.5.peg.1096) or 1089456.5.peg.2701 or 1089456.5.peg.2698

16. L-alanyl-L-glutamine transport via ABC system
   L-alanyl-L-glutamine [extracellular space] + ATP [cytosol] + H2O [cytosol] → ADP [cytosol] + L-alanyl-L-glutamine [cytosol] + H+ [cytosol] + phosphate [cytosol]
   Genes: (1089456.5.peg.1097 or 1089456.5.peg.1093 or 1089456.5.peg.6065 or 1089456.5.peg.1090 or 1089456.5.peg.1096) or 1089456.5.peg.2701 or 1089456.5.peg.2698

17. L-alanyl-L-glutamate transport via ABC system
   L-alanyl-L-glutamate [extracellular space] + ATP [cytosol] + H2O [cytosol] → ADP [cytosol] + L-alanyl-L-glutamate [cytosol] + H+ [cytosol] + phosphate [cytosol]
   Genes: (1089456.5.peg.1097 or 1089456.5.peg.1093 or 1089456.5.peg.6065 or 1089456.5.peg.1090 or 1089456.5.peg.1096) or 1089456.5.peg.2701 or 1089456.5.peg.2698

18. L-alanylglycine transport via ABC system
   L-alanylglycine [extracellular space] + ATP [cytosol] + H2O [cytosol] → ADP [cytosol] + L-alanylglycine [cytosol] + H+ [cytosol] + phosphate [cytosol]
   Genes: (1089456.5.peg.1097 or 1089456.5.peg.1093 or 1089456.5.peg.6065 or 1089456.5.peg.1090 or 1089456.5.peg.1096) or 1089456.5.peg.2701 or 1089456.5.peg.2698

19. L-alanyl-L-histidine transport via ABC system
   L-alanyl-L-histidine [extracellular space] + ATP [cytosol] + H2O [cytosol] → ADP [cytosol] + L-alanyl-L-histidine [cytosol] + H+ [cytosol] + phosphate [cytosol]
   Genes: (1089456.5.peg.1097 or 1089456.5.peg.1093 or 1089456.5.peg.6065 or 1089456.5.peg.1090 or 1089456.5.peg.1096) or 1089456.5.peg.2701 or 1089456.5.peg.2698

20. L-alanyl-L-leucine transport via ABC system
   L-alanyl-L-leucine [extracellular space] + ATP [cytosol] + H2O [cytosol] → ADP [cytosol] + L-alanyl-L-leucine [cytosol] + H+ [cytosol] + phosphate [cytosol]
   Genes: (1089456.5.peg.1097 or 1089456.5.peg.1093 or 1089456.5.peg.6065 or 1089456.5.peg.1090 or 1089456.5.peg.1096) or 1089456.5.peg.2701 or 1089456.5.peg.2698

21. L-alanyl-L-threonine transport via ABC system
   L-alanyl-L-threonine [extracellular space] + ATP [cytosol] + H2O [cytosol] → ADP [cytosol] + L-alanyl-L-threonine [cytosol] + H+ [cytosol] + phosphate [cytosol]
   Genes: (1089456.5.peg.1097 or 1089456.5.peg.1093 or 1089456.5.peg.6065 or 1089456.5.peg.1090 or 1089456.5.peg.1096) or 1089456.5.peg.2701 or 1089456.5.peg.2698

22. L-Alanine Reversible Transport via Proton Symport
   L-alanine [extracellular space] + H+ [extracellular space] ⇌ L-alanine [cytosol] + H+ [cytosol]

23. Allatoin transport in via proton symport
   Allantoin [extracellular space] + H+ [extracellular space] ⇌ Allantoin [cytosol] + H+ [cytosol]
   Genes: 1089456.5.peg.415 or 1089456.5.peg.2281

24. arbutin transport via PEP:Pyr PTS
   Arbutin [extracellular space] + Phosphoenolpyruvate [cytosol] → Arbutin 6-phosphate [cytosol] + pyruvate [cytosol]
   Genes: 1089456.5.peg.4668 or 1089456.5.peg.4924

25. L-arginine transport via ABC system, EC 3.6.3.21
   L-argininium(1+) [extracellular space] + ATP [cytosol] + H2O [cytosol] → ADP [cytosol] + L-argininium(1+) [cytosol] + H+ [cytosol] + phosphate [cytosol]
   Genes: 1089456.5.peg.5892

26. Y+Lat2 Utilized Transport
   L-argininium(1+) [extracellular space] + Ornithine [cytosol] ⇌ L-argininium(1+) [cytosol] + Ornithine [extracellular space]
   Genes: 1089456.5.peg.5908 or 1089456.5.peg.2050

27. orntithine reversible transport in via proton symport
   H+ [extracellular space] + Ornithine [extracellular space] ⇌ H+ [cytosol] + Ornithine [cytosol]

28. L arginine transport in via proton symport
   L-argininium(1+) [extracellular space] + H+ [extracellular space] → L-argininium(1+) [cytosol] + H+ [cytosol]

29. L-asparagine reversible transport via proton symport
   L-asparagine [extracellular space] + H+ [extracellular space] ⇌ L-asparagine [cytosol] + H+ [cytosol]

30. arsenite transport via diffusion
   arsenite [extracellular space] ⇌ arsenite [cytosol]
   Genes: 1089456.5.peg.3267

31. Arsenate transport via permease
   arsenate [extracellular space] ⇌ arsenate [cytosol]
   Genes: 1089456.5.peg.3267

32. Transport of (R)-3-hydroxybutanoate [extraorganism-cytosol](passive)
   (R)-3-hydroxybutyrate [extracellular space] ⇌ (R)-3-hydroxybutyrate [cytosol]
   Genes: 1089456.5.peg.2956

33. Biotin transport via ABC system
   ATP [cytosol] + Biotin [extracellular space] + H2O [cytosol] → ADP [cytosol] + Biotin [cytosol] + H+ [cytosol] + phosphate [cytosol]

34. butanesulfonate transport via ABC system
   ATP [cytosol] + butanesulfonate [extracellular space] + H2O [cytosol] → ADP [cytosol] + butanesulfonate [cytosol] + H+ [cytosol] + phosphate [cytosol]
   Genes: (1089456.5.peg.197 or 1089456.5.peg.4564 or 1089456.5.peg.3599 or 1089456.5.peg.3602 or 1089456.5.peg.3598) and (1089456.5.peg.4562 or 1089456.5.peg.3318 or 1089456.5.peg.196 or 1089456.5.peg.4567) and (1089456.5.peg.195 or 1089456.5.peg.4566 or 1089456.5.peg.4561)

35. Butyrate transport via proton symport
   butyrate [extracellular space] + H+ [extracellular space] → butyrate [cytosol] + H+ [cytosol]
   Genes: 1089456.5.peg.2954

36. Calcium transport via proton antiport, irreversible
   calcium(2+) [extracellular space] + H+ [cytosol] → calcium(2+) [cytosol] + H+ [extracellular space]

37. Cob(1)alamin transport via ABC system, EC 3.6.3.33
   ATP [cytosol] + Cob(I)alamin [extracellular space] + H2O [cytosol] → ADP [cytosol] + Cob(I)alamin [cytosol] + H+ [cytosol] + phosphate [cytosol]
   Genes: (1089456.5.peg.5743 or 1089456.5.peg.2136) and 1089456.5.peg.5230

38. Cob(II)alamin transport via ABC system
   ATP [cytosol] + Cob(II)alamin [extracellular space] + H2O [cytosol] → ADP [cytosol] + Cob(II)alamin [cytosol] + H+ [cytosol] + phosphate [cytosol]
   Genes: 1089456.5.peg.5230

39. cadmium transport out via ABC system, EC 3.6.3.3, 3.6.3.46
   ATP [cytosol] + Cadmium [cytosol] + H2O [cytosol] → ADP [cytosol] + Cadmium [extracellular space] + H+ [cytosol] + phosphate [cytosol]
   Genes: 1089456.5.peg.5096 or 1089456.5.peg.4802 or 1089456.5.peg.3430

40. cadmium transport out via antiport, reversible
   Cadmium [cytosol] + H+ [extracellular space] + potassium [extracellular space] ⇌ Cadmium [extracellular space] + H+ [cytosol] + potassium [cytosol]
   Genes: 1089456.5.peg.2163 or 1089456.5.peg.5782

41. potassium transport via uniport reversible (facilitated diffusion)
   potassium [extracellular space] ⇌ potassium [cytosol]
   Genes: 1089456.5.peg.2269 or 1089456.5.peg.1202 or 1089456.5.peg.494 or 1089456.5.peg.392

42. potassium proton antiporter irreversible
   H+ [extracellular space] + potassium [cytosol] → H+ [cytosol] + potassium [extracellular space]
   Genes: (1089456.5.peg.2753 or 1089456.5.peg.4307) or 1089456.5.peg.15

43. H+/K+ Gastric/Non-Gastric P-ATPase And ABC ATPase, EC 3.6.3.10, 3.6.3.12
   ATP [cytosol] + H2O [cytosol] + potassium [extracellular space] → ADP [cytosol] + H+ [extracellular space] + potassium [cytosol] + phosphate [cytosol]
   Genes: 1089456.5.peg.2506 or 1089456.5.peg.2508 or 1089456.5.peg.2507

44. Zinc transport out via antiport
   H+ [extracellular space] + potassium [extracellular space] + Zinc [cytosol] ⇌ H+ [cytosol] + potassium [cytosol] + Zinc [extracellular space]
   Genes: 1089456.5.peg.2163 or 1089456.5.peg.5782

45. zinc transport via ABC system, EC 3.6.3.5
   ATP [cytosol] + H2O [cytosol] + Zinc [extracellular space] → ADP [cytosol] + H+ [cytosol] + phosphate [cytosol] + Zinc [cytosol]
   Genes: 1089456.5.peg.6257 and 1089456.5.peg.6255 and 1089456.5.peg.6258

46. L-cysteinylglycine transport via ABC system
   ATP [cytosol] + L-cysteinylglycine [extracellular space] + H2O [cytosol] → ADP [cytosol] + L-cysteinylglycine [cytosol] + H+ [cytosol] + phosphate [cytosol]
   Genes: (1089456.5.peg.1097 or 1089456.5.peg.1093 or 1089456.5.peg.6065 or 1089456.5.peg.1090 or 1089456.5.peg.1096) or 1089456.5.peg.2701 or 1089456.5.peg.2698

47. choline transport via proton symport, reversible
   Choline [extracellular space] + H+ [extracellular space] ⇌ Choline [cytosol] + H+ [cytosol]
   Genes: 1089456.5.peg.6039 or 1089456.5.peg.5111 or 1089456.5.peg.6126

48. CO2 Transporter via Diffusion
   CO2 [extracellular space] ⇌ CO2 [cytosol]

49. cobalt transport in/out via permease (no H+)
   Co2+ [cytosol] ⇌ Co2+ [extracellular space]
   Genes: 1089456.5.peg.2771 or 1089456.5.peg.2657 or 1089456.5.peg.6014

50. cytosine transport in via proton symport
   cytosine [extracellular space] + H+ [extracellular space] → cytosine [cytosol] + H+ [cytosol]
   Genes: (1089456.5.peg.5739) or (1089456.5.peg.415 or 1089456.5.peg.2281)

51. Cyanate transport via proton symport
   Cyanate [extracellular space] + H+ [extracellular space] → Cyanate [cytosol] + H+ [cytosol]
   Genes: 1089456.5.peg.3493

52. L-cysteine reversible transport via proton symport
   L-cysteine [extracellular space] + H+ [extracellular space] ⇌ L-cysteine [cytosol] + H+ [cytosol]

53. deoxyadenosine transport in via proton symport reversible
   2-deoxyadenosine [extracellular space] + H+ [extracellular space] ⇌ 2-deoxyadenosine [cytosol] + H+ [cytosol]

54. D-Alanine Transport via Proton Symport
   D-alanine [extracellular space] + H+ [extracellular space] ⇌ D-alanine [cytosol] + H+ [cytosol]
   Genes: ((1089456.5.peg.1506 or 1089456.5.peg.229)) or (1089456.5.peg.1506 or 1089456.5.peg.229)

55. Fatty acid (dodecanoate) transport via facilitated irreversible diffusion
   laurate [extracellular space] ⇌ laurate [cytosol]

56. Deoxyguanosine transport via proton symport reversible
   Deoxyguanosine [extracellular space] + H+ [extracellular space] ⇌ Deoxyguanosine [cytosol] + H+ [cytosol]

57. Deoxyribose transport via ABC system
   ATP [cytosol] + 2-deoxy-D-ribose [extracellular space] + H2O [cytosol] → ADP [cytosol] + 2-deoxy-D-ribose [cytosol] + H+ [cytosol] + phosphate [cytosol]
   Genes: 1089456.5.peg.2845 and 1089456.5.peg.2846 and 1089456.5.peg.2847

58. d_Serine transport via proton symport
   H+ [extracellular space] + D-serine [extracellular space] ⇌ H+ [cytosol] + D-serine [cytosol]
   Genes: 1089456.5.peg.1506 or 1089456.5.peg.229

59. D-Lactate Transport via Proton Symport
   H+ [extracellular space] + (R)-lactate [extracellular space] ⇌ H+ [cytosol] + (R)-lactate [cytosol]

60. Ethanolamine transport in via proton symport
   etha [extracellular space] + H+ [extracellular space] → Ethanolamine [cytosol] + H+ [cytosol]
   Genes: 1089456.5.peg.2356 or 1089456.5.peg.5207

61. ethanesulfonate transport via ABC system
   ATP [cytosol] + ethanesulfonate [extracellular space] + H2O [cytosol] → ADP [cytosol] + ethanesulfonate [cytosol] + H+ [cytosol] + phosphate [cytosol]
   Genes: (1089456.5.peg.197 or 1089456.5.peg.4564 or 1089456.5.peg.3599 or 1089456.5.peg.3602 or 1089456.5.peg.3598) and (1089456.5.peg.4562 or 1089456.5.peg.3318 or 1089456.5.peg.196 or 1089456.5.peg.4567) and (1089456.5.peg.195 or 1089456.5.peg.4566 or 1089456.5.peg.4561)

62. Ethanol Reversible Transport
   ethanol [extracellular space] ⇌ ethanol [cytosol]

63. iron (II) transport via ABC system
   ATP [cytosol] + Fe2+ [extracellular space] + H2O [cytosol] → ADP [cytosol] + Fe2+ [cytosol] + H+ [cytosol] + phosphate [cytosol]
   Genes: 1089456.5.peg.1239

64. iron (III) transport via ABC system, EC 3.6.3.30
   ATP [cytosol] + Fe3+ [extracellular space] + H2O [cytosol] → ADP [cytosol] + Fe3+ [cytosol] + H+ [cytosol] + phosphate [cytosol]

65. formate transport via diffusion
   Formate [extracellular space] ⇌ Formate [cytosol]

66. D-fructose transport via PEP:Pyr PTS
   D-Fructose [extracellular space] + Phosphoenolpyruvate [cytosol] → D-Fructose 1-phosphate [cytosol] + pyruvate [cytosol]
   Genes: (1089456.5.peg.4668 or 1089456.5.peg.4924) and 1089456.5.peg.4666 and 1089456.5.peg.4666 and 1089456.5.peg.4668

67. galactarate transport in via proton symport
   D-Galactarate [extracellular space] + H+ [extracellular space] ⇌ D-Galactarate [cytosol] + H+ [cytosol]
   Genes: 1089456.5.peg.3170

68. Galactitol transport via PEP:Pyr PTS
   galactitol [extracellular space] + Phosphoenolpyruvate [cytosol] → Galactitol 1-phosphate [cytosol] + pyruvate [cytosol]
   Genes: 1089456.5.peg.4668 or 1089456.5.peg.4924

69. galacturonate transport in via proton symport
   D-Galacturonate [cytosol] + H+ [cytosol] ⇌ D-Galacturonate [extracellular space] + H+ [extracellular space]
   Genes: 1089456.5.peg.250

70. D-glucosamine transport via PEP:Pyr PTS
   D-Glucosamine [extracellular space] + Phosphoenolpyruvate [cytosol] → D-Glucosamine 6-phosphate [cytosol] + pyruvate [cytosol]
   Genes: 1089456.5.peg.4668 or 1089456.5.peg.4924

71. Glycoaldehydye reversible transport
   glycolaldehyde [extracellular space] ⇌ glycolaldehyde [cytosol]

72. D-gluconate transport via proton symport, reversible
   D-gluconate [extracellular space] + H+ [extracellular space] ⇌ D-gluconate [cytosol] + H+ [cytosol]

73. glucarate transport in via proton symport
   D-glucarate(2-) [extracellular space] + H+ [extracellular space] ⇌ D-glucarate(2-) [cytosol] + H+ [cytosol]
   Genes: 1089456.5.peg.3170

74. glucuronate transport in via proton symport
   D-glucuronate [extracellular space] + H+ [extracellular space] ⇌ D-glucuronate [cytosol] + H+ [cytosol]
   Genes: 1089456.5.peg.250

75. D-glucose transport via PEP:Pyr PTS
   D-glucose [extracellular space] + Phosphoenolpyruvate [cytosol] → D-Glucose 6-phosphate [cytosol] + pyruvate [cytosol]
   Genes: ((1089456.5.peg.4668 or 1089456.5.peg.4924) and 1089456.5.peg.4924) or (1089456.5.peg.4924)

76. L-glutamine reversible transport via proton symport
   L-glutamine [extracellular space] + H+ [extracellular space] ⇌ L-glutamine [cytosol] + H+ [cytosol]

77. L-glutamate transport via ABC system, EC 3.6.3.21
   ATP [cytosol] + L-glutamate(1-) [extracellular space] + H2O [cytosol] → ADP [cytosol] + L-glutamate(1-) [cytosol] + H+ [cytosol] + phosphate [cytosol]
   Genes: 1089456.5.peg.2208 and (1089456.5.peg.3163 or 1089456.5.peg.2210) and (1089456.5.peg.5029 or 1089456.5.peg.432 or 1089456.5.peg.2211) and 1089456.5.peg.2209

78. L-glutamate transport via proton symport, reversible
   L-glutamate(1-) [extracellular space] + H+ [extracellular space] ⇌ L-glutamate(1-) [cytosol] + H+ [cytosol]
   Genes: 1089456.5.peg.6237

79. Glycyl-L-asparagine transport via ABC system
   ATP [cytosol] + Glycyl-L-asparagine [extracellular space] + H2O [cytosol] → ADP [cytosol] + Glycyl-L-asparagine [cytosol] + H+ [cytosol] + phosphate [cytosol]
   Genes: (1089456.5.peg.1097 or 1089456.5.peg.1093 or 1089456.5.peg.6065 or 1089456.5.peg.1090 or 1089456.5.peg.1096) or 1089456.5.peg.2701 or 1089456.5.peg.2698

80. Glycyl-L-aspartate transport via ABC system
   ATP [cytosol] + Glycyl-L-aspartate [extracellular space] + H2O [cytosol] → ADP [cytosol] + Glycyl-L-aspartate [cytosol] + H+ [cytosol] + phosphate [cytosol]
   Genes: (1089456.5.peg.1097 or 1089456.5.peg.1093 or 1089456.5.peg.6065 or 1089456.5.peg.1090 or 1089456.5.peg.1096) or 1089456.5.peg.2701 or 1089456.5.peg.2698

81. Glycine betaine transport via ABC system
   ATP [cytosol] + glycine betaine [extracellular space] + H2O [cytosol] → ADP [cytosol] + glycine betaine [cytosol] + H+ [cytosol] + phosphate [cytosol]
   Genes: (1089456.5.peg.6127 or 1089456.5.peg.5062) or (1089456.5.peg.29 or 1089456.5.peg.6129)

82. glycerol-3-phosphate transport in via proton symport
   Glycerol 3-phosphate [extracellular space] + H+ [extracellular space] ⇌ Glycerol 3-phosphate [cytosol] + H+ [cytosol]
   Genes: 1089456.5.peg.5979 or 1089456.5.peg.2440 or 1089456.5.peg.1997

83. Gly-Cys ABC transporter
   ATP [cytosol] + Gly-Cys [extracellular space] + H2O [cytosol] → ADP [cytosol] + Gly-Cys [cytosol] + H+ [cytosol] + phosphate [cytosol]
   Genes: (1089456.5.peg.1097 or 1089456.5.peg.1093 or 1089456.5.peg.6065 or 1089456.5.peg.1090 or 1089456.5.peg.1096) or 1089456.5.peg.2701 or 1089456.5.peg.2698

84. Glycerol Transport via Channel
   Glycerol [cytosol] ⇌ Glycerol [extracellular space]
   Genes: 1089456.5.peg.4690

85. Glycyl-L-glutamine transport via ABC system
   ATP [cytosol] + Glycyl-L-glutamine [extracellular space] + H2O [cytosol] → ADP [cytosol] + Glycyl-L-glutamine [cytosol] + H+ [cytosol] + phosphate [cytosol]
   Genes: (1089456.5.peg.1097 or 1089456.5.peg.1093 or 1089456.5.peg.6065 or 1089456.5.peg.1090 or 1089456.5.peg.1096) or 1089456.5.peg.2701 or 1089456.5.peg.2698

86. Glycyl-L-glutamate transport via ABC system
   ATP [cytosol] + Glycyl-L-glutamate [extracellular space] + H2O [cytosol] → ADP [cytosol] + Glycyl-L-glutamate [cytosol] + H+ [cytosol] + phosphate [cytosol]
   Genes: (1089456.5.peg.1097 or 1089456.5.peg.1093 or 1089456.5.peg.6065 or 1089456.5.peg.1090 or 1089456.5.peg.1096) or 1089456.5.peg.2701 or 1089456.5.peg.2698

87. Transport of Glycylleucine by the Apical Pept1 Amino Acid Transporters
   Glycylleucine [extracellular space] + H+ [extracellular space] → Glycylleucine [cytosol] + H+ [cytosol]
   Genes: (1089456.5.peg.1097 or 1089456.5.peg.1093 or 1089456.5.peg.6065 or 1089456.5.peg.1090 or 1089456.5.peg.1096) or 1089456.5.peg.2701 or 1089456.5.peg.2698

88. Glycyl-L-methionine transport via ABC system
   ATP [cytosol] + Glycyl-L-methionine [extracellular space] + H2O [cytosol] → ADP [cytosol] + Glycyl-L-methionine [cytosol] + H+ [cytosol] + phosphate [cytosol]
   Genes: (1089456.5.peg.1097 or 1089456.5.peg.1093 or 1089456.5.peg.6065 or 1089456.5.peg.1090 or 1089456.5.peg.1096) or 1089456.5.peg.2701 or 1089456.5.peg.2698

89. Glycyl-L-phenylalanine transport via ABC system
   ATP [cytosol] + Glycylphenylalanine [extracellular space] + H2O [cytosol] → ADP [cytosol] + Glycylphenylalanine [cytosol] + H+ [cytosol] + phosphate [cytosol]
   Genes: (1089456.5.peg.1097 or 1089456.5.peg.1093 or 1089456.5.peg.6065 or 1089456.5.peg.1090 or 1089456.5.peg.1096) or 1089456.5.peg.2701 or 1089456.5.peg.2698

90. Glycyl-L-proline transport via ABC system
   ATP [cytosol] + Glycylproline [extracellular space] + H2O [cytosol] → ADP [cytosol] + Glycylproline [cytosol] + H+ [cytosol] + phosphate [cytosol]
   Genes: (1089456.5.peg.1097 or 1089456.5.peg.1093 or 1089456.5.peg.6065 or 1089456.5.peg.1090 or 1089456.5.peg.1096) or 1089456.5.peg.2701 or 1089456.5.peg.2698

91. Glycyl-L-tyrosine transport via ABC system
   ATP [cytosol] + Glycyl-L-tyrosine [extracellular space] + H2O [cytosol] → ADP [cytosol] + Glycyl-L-tyrosine [cytosol] + H+ [cytosol] + phosphate [cytosol]
   Genes: (1089456.5.peg.1097 or 1089456.5.peg.1093 or 1089456.5.peg.6065 or 1089456.5.peg.1090 or 1089456.5.peg.1096) or 1089456.5.peg.2701 or 1089456.5.peg.2698

92. Glycine Reversible Transport via Proton Symport
   Glycine [extracellular space] + H+ [extracellular space] ⇌ Glycine [cytosol] + H+ [cytosol]
   Genes: 1089456.5.peg.1506 or 1089456.5.peg.229

93. H2O Transport via Diffusion
   H2O [extracellular space] ⇌ H2O [cytosol]

94. h2s transport (diffusion)
   Hydrogen sulfide [extracellular space] ⇌ Hydrogen sulfide [cytosol]

95. hydrogen transport
   Hydrogen [cytosol] ⇌ Hydrogen [extracellular space]

96. Hexadecanoate transport via proton symport
   H+ [extracellular space] + Hexadecanoate (n-C16:0) [extracellular space] → H+ [cytosol] + Hexadecanoate (n-C16:0) [cytosol]
   Genes: 1089456.5.peg.2647 or 1089456.5.peg.1001 or 1089456.5.peg.2153

97. Fatty Acid Transport via Diffusion
   Hexadecanoate (n-C16:0) [extracellular space] ⇌ Hexadecanoate (n-C16:0) [cytosol]

98. Heme transport via ABC system, EC 3.6.3.41
   ATP [cytosol] + H2O [cytosol] + Protoheme [extracellular space] → ADP [cytosol] + H+ [cytosol] + Protoheme [cytosol] + phosphate [cytosol]

99. hexanesulfonate transport via ABC system
   ATP [cytosol] + H2O [cytosol] + hexanesulfonate [extracellular space] → ADP [cytosol] + H+ [cytosol] + hexanesulfonate [cytosol] + phosphate [cytosol]
   Genes: (1089456.5.peg.197 or 1089456.5.peg.4564 or 1089456.5.peg.3599 or 1089456.5.peg.3602 or 1089456.5.peg.3598) and (1089456.5.peg.4562 or 1089456.5.peg.3318 or 1089456.5.peg.196 or 1089456.5.peg.4567) and (1089456.5.peg.195 or 1089456.5.peg.4566 or 1089456.5.peg.4561)

100. Mercury (Hg+2) ABC transporter
   ATP [cytosol] + H2O [cytosol] + Hg2+ [cytosol] → ADP [cytosol] + H+ [cytosol] + Hg2+ [extracellular space] + phosphate [cytosol]
   Genes: 1089456.5.peg.5096 or 1089456.5.peg.4802 or 1089456.5.peg.3430

101. L-histidine transport via ABC system, EC 3.6.3.21
   ATP [cytosol] + H2O [cytosol] + L-histidine [extracellular space] → ADP [cytosol] + H+ [cytosol] + L-histidine [cytosol] + phosphate [cytosol]
   Genes: 1089456.5.peg.4023 or 1089456.5.peg.4025 or (1089456.5.peg.4026 or 1089456.5.peg.5890) or 1089456.5.peg.4024

102. L-histidine reversible transport via proton symport
   H+ [extracellular space] + L-histidine [extracellular space] ⇌ H+ [cytosol] + L-histidine [cytosol]

Subsystem: Transport, extracellular